# Nitrogen cycle - Serratia marcescens SM39
KEGG pathway smar01310
Organism: Serratia marcescens SM39 (Prokaryotes > Bacteria > Enterobacteria > Serratia)
Derived from the reference map by orthology, which does not show that the pathway is active here.
Class: Pathway map

This map is essentially the same as map00910 Nitrogen metabolism, but an emphasis here is how chemical compounds are transformed as a biogeochemical cycle and how different microorganisms are involved in specific transformation processes represented by KEGG module M numbers. They include: nitrogen fixation of converting atmospheric nitrogen to ammonia by diazotrophs, such as Rhizobium and Klebsiella, nitrification or oxidation of ammonia to nitrite and nitrate by denitrifying bacteria, such as Nitrosospira, denitrification or reduction of nitrate ultimately to molecular nitrogen by denitrifying bacteria, such as Pseudomonas, dissimilatory nitrate reduction from nitrate to ammonia by many bacteria including Enterobacteria, and annamox or anaerobic ammonium oxidation for conversion of nitrite and ammonium ion directly to molecular nitrogen by certain Planctomycetota. In the nitrogen cycle, eukaryotes are involved only in the energy-consuming assimilatory nitrate reduction. More details of organism groups responsible for each transformation step can be viewed from Taxonomy mapping.

## Dissimilatory nitrate reduction, nitrate => ammonia (module M00530, complete in this genome)
1) Nitrate => Nitrite. Nitrite + Acceptor + H2O <=> Nitrate + Reduced acceptor (R00798, EC 1.7.99.-). Catalysed by nitrate reductase / nitrite oxidoreductase, alpha subunit: narG (SM39_2346); nitrate reductase / nitrite oxidoreductase, beta subunit: narH (SM39_2345); assimilatory nitrate reductase catalytic subunit: SM39_1885; nitrate reductase gamma subunit: narI (SM39_2343). Alternatively: Nitrate + Hydroquinone <=> Nitrite + Quinone + H2O (R09497, EC 1.7.5.1). Catalysed by nitrate reductase / nitrite oxidoreductase, alpha subunit: narG; nitrate reductase / nitrite oxidoreductase, beta subunit: narH; nitrate reductase gamma subunit: narI.
2) Nitrite => Ammonia. Ammonia + 3 NAD+ + 2 H2O <=> Nitrite + 3 NADH + 3 H+ (R00787, EC 1.7.1.15, 1.7.1.4). Catalysed by nitrite reductase [NAD(P)H]: SM39_1884; nitrite reductase (NADH) large subunit: nirB (SM39_4046); nitrite reductase (NADH) small subunit: nirD (SM39_4047).

## Modules complete in this genome
Assimilatory nitrate reduction, nitrate => ammonia (M00531)
Dissimilatory nitrate reduction, nitrate => ammonia (M00530)
